One subsystem of AGORA 1.03 Bifidobacterium gallicum DSM 20093, a genome-scale metabolic model of Bifidobacterium gallicum DSM 20093: 4 reactions and 3 genes.

1. Adenine Phosphoribosyltransferase, EC 2.4.2.7, 2.4.2.8
   Adenine + 5-Phospho-alpha-D-ribose 1-diphosphate -> AMP + Diphosphate  (cytosol)
   Genes: 561180.4.peg.559

2. Guanine Phosphoribosyltransferase, EC 2.4.2.22, 2.4.2.7, 2.4.2.8
   Guanine + 5-Phospho-alpha-D-ribose 1-diphosphate -> GMP + Diphosphate  (cytosol)
   Genes: 561180.4.peg.973

3. Hypoxanthine Phosphoribosyltransferase (Hypoxanthine), EC 2.4.2.8
   Hypoxanthine + 5-Phospho-alpha-D-ribose 1-diphosphate -> IMP + Diphosphate  (cytosol)
   Genes: 561180.4.peg.973

4. uracil phosphoribosyltransferase, EC 2.4.2.9
   5-Phospho-alpha-D-ribose 1-diphosphate + uracil -> Diphosphate + UMP  (cytosol)
   Genes: 561180.4.peg.1239

Genes: 561180.4.peg.559, 561180.4.peg.973, 561180.4.peg.1239

Subsystem: Nucleotide salvage pathway